# O-Antigen repeat unit biosynthesis - Mycobacterium tuberculosis BT1
KEGG pathway mtut00542
Organism: Mycobacterium tuberculosis BT1 (Prokaryotes > Bacteria > Actinomycetota > Mycobacterium)
The steps and any description are KEGG's general ones. This genome's genes are matched to them by orthology.
Class: Metabolism > Glycan biosynthesis and metabolism

Genes:
rfe (HKBT1_1383): undecaprenyl-phosphate alpha-N-acetylglucosaminyltransferase [K02851; EC 2.7.8.33, 2.7.8.35]
